AGORA2 Staphylococcus aureus M0035: Tryptophan metabolism
Organism: Staphylococcus aureus M0035
9 reactions and 14 genes.

1. Acetyl Coenzyme A C-Acetyltransferase, EC 2.3.1.9
   2 Acetyl-CoA ⇌ Acetoacetyl-CoA + CoA  (cytosol)
   Genes: (SWG_RS16245 or SWG_RS04445 or SWG_RS16845) or (SWG_RS04445 or SWG_RS16845)

2. anthranilate synthase, EC 4.1.3.27
   chorismate + L-glutamine → anthranilate + L-glutamate + H+ + Pyruvate  (cytosol)
   Genes: 1157006.3.831_1.peg or 1157006.3.832_2.peg

3. anthranilate phosphoribosyltransferase, EC 2.4.2.18
   anthranilate + 5-Phospho-alpha-D-ribose 1-diphosphate → Diphosphate + N-(5-Phospho-D-ribosyl)anthranilate  (cytosol)
   Genes: 1157006.3.833_5.peg

4. phosphoribosylanthranilate isomerase, EC 5.3.1.24
   N-(5-Phospho-D-ribosyl)anthranilate ⇌ 1-(2-Carboxyphenylamino)-1-deoxy-D-ribulose 5-phosphate  (cytosol)
   Genes: 1157006.3.835_6.peg

5. indole-3-glycerol-phosphate synthase, EC 4.1.1.48
   1-(2-Carboxyphenylamino)-1-deoxy-D-ribulose 5-phosphate + H+ → C-(3-Indolyl)-glycerol 3-phosphate + CO2 + H2O  (cytosol)
   Genes: 1157006.3.834_9.peg

6. tryptophan synthase (indoleglycerol phosphate), EC 4.2.1.20
   C-(3-Indolyl)-glycerol 3-phosphate + L-serine → Glyceraldehyde 3-phosphate + H2O + L-tryptophan  (cytosol)
   Genes: 1157006.3.836_11.peg or 1157006.3.837_10.peg

7. (1S,2R)-1-C-(indol-3-yl)glycerol 3-phosphate, EC 4.2.1.20
   C-(3-Indolyl)-glycerol 3-phosphate ⇌ Glyceraldehyde 3-phosphate + Indole  (cytosol)
   Genes: SWG_RS08275 and SWG_RS08280

8. tryptophan synthase (indole), EC 4.2.1.122, 4.2.1.20
   Indole + L-serine → H2O + L-tryptophan  (cytosol)
   Genes: SWG_RS08280 and SWG_RS08275

9. anthranilate synthase 2, EC 4.1.3.27
   chorismate + Ammonium → anthranilate + H2O + H+ + Pyruvate  (cytosol)
   Genes: SWG_RS08250 and SWG_RS08255

Genes: SWG_RS16245, SWG_RS04445, SWG_RS16845, 1157006.3.833_5.peg, 1157006.3.831_1.peg, 1157006.3.832_2.peg, SWG_RS08250, SWG_RS08255, 1157006.3.834_9.peg, 1157006.3.835_6.peg, 1157006.3.836_11.peg, 1157006.3.837_10.peg, SWG_RS08280, SWG_RS08275